Pantothenate and CoA biosynthesis in Methylomonas koyamae
Subsystem of mko_drift_model_from_modelseed (xinlia/BuildGEM), a genome-scale metabolic model of Methylomonas koyamae. It holds 12 reactions and 8 genes.
The model file names no subsystems; reactions are grouped by the subsystem or pathway that their identifiers have in BiGG, VMH, KEGG or MetaCyc, so a group may be only a fragment of its pathway.

1. ATP:pantothenate 4'-phosphotransferase (rxn12510_c0), EC 2.7.1.33
   ATP + PAN → ADP + H+ + 4-phosphopantothenate  (cytosol)
   Genes: WP_054759961.1

2. (R)-4'-Phosphopantothenate:L-cysteine ligase (rxn09177_c0), EC 6.3.2.5
   CTP + L-Cysteine + 4-phosphopantothenate → PPi + CMP + 2 H+ + (R)-4'-Phosphopantothenoyl-L-cysteine  (cytosol)
   Genes: WP_245006424.1

3. N-[(R)-4'-Phosphopantothenoyl]-L-cysteine carboxy-lyase (rxn02341_c0), EC 4.1.1.36
   H+ + (R)-4'-Phosphopantothenoyl-L-cysteine → CO2 + Phosphopantetheine  (cytosol)
   Genes: WP_245006424.1

4. ATP:pantetheine-4'-phosphate adenylyltransferase (rxn02175_c0), EC 2.7.7.3
   ATP + Phosphopantetheine → PPi + Dephospho-CoA  (cytosol)
   Genes: WP_054761263.1

5. ATP:dephospho-CoA 3'-phosphotransferase (rxn00100_c0), EC 2.7.1.24
   ATP + Dephospho-CoA → ADP + CoA + H+  (cytosol)
   Genes: WP_054759487.1

6. (R)-4'-Phosphopantothenate:L-cysteine ligase (rxn12512_c0), EC 6.3.2.5, 6.3.2.51
   ATP + L-Cysteine + 4-phosphopantothenate → PPi + AMP + 2 H+ + (R)-4'-Phosphopantothenoyl-L-cysteine  (cytosol)
   Genes: WP_245006424.1

7. ATP:pantothenate 4'-phosphotransferase (rxn03047_c0), EC 2.7.1.33
   ATP + N-Pantothenoylcysteine → ADP + H+ + (R)-4'-Phosphopantothenoyl-L-cysteine  (cytosol)
   Genes: WP_054759961.1

8. (R)-Pantoate:NADP+ 2-oxidoreductase (rxn01790_c0), EC 1.1.1.169
   NADP + Pantoate ⇌ NADPH + H+ + 2-Dehydropantoate  (cytosol)
   Genes: WP_221053735.1

9. 5,10-Methylenetetrahydrofolate:3-methyl-2-oxobutanoate hydroxymethyltransferase (rxn00912_c0), EC 2.1.2.11
   H2O + 3-Methyl-2-oxobutanoate + 5-10-Methylenetetrahydrofolate ⇌ Tetrahydrofolate + 2-Dehydropantoate  (cytosol)
   Genes: WP_082409892.1

10. ATP:pantothenate 4'-phosphotransferase (rxn02128_c0), EC 2.7.1.33, 2.7.1.34
   ATP + Pantetheine → ADP + H+ + Phosphopantetheine  (cytosol)
   Genes: WP_054759961.1

11. 2,3-Dihydroxy-3-methylbutanoate:NADP+ oxidoreductase (isomerizing) (rxn02186_c0), EC 1.1.1.86
   NADPH + H+ + ALCTT ⇌ NADP + 2,3-Dihydroxy-isovalerate  (cytosol)
   Genes: WP_064022486.1

12. 2,3-Dihydroxy-3-methylbutanoate hydro-lyase (rxn00898_c0), EC 4.2.1.9
   2,3-Dihydroxy-isovalerate → H2O + 3-Methyl-2-oxobutanoate  (cytosol)
   Genes: WP_054758698.1